KBase model GCF_000021545.1: Citrate cycle (TCA cycle)
Organism: Sulfurihydrogenibium azorense Az-Fu1
8 reactions and 9 genes.
The model file names no subsystems; reactions are grouped by the subsystem or pathway that their identifiers have in BiGG, VMH, KEGG or MetaCyc, so a group may be only a fragment of its pathway.

reaction | equation | compartment | EC | gene rule | PMID
rxn00248_c0: (S)-malate:NAD+ oxidoreductase | NAD + L-Malate <=> NADH + Oxaloacetate + H+ | cytosol | 1.1.1.299, 1.1.1.37 | SULAZ_RS03090 | -
rxn00256_c0: acetyl-CoA:oxaloacetate C-acetyltransferase (thioester-hydrolysing) | H2O + Acetyl-CoA + Oxaloacetate => CoA + H+ + Citrate | cytosol | 2.3.3.1, 2.3.3.16, 2.3.3.3 | SULAZ_RS07290 and SULAZ_RS05410 | -
rxn00974_c0: citrate hydro-lyase (cis-aconitate-forming) | Citrate <=> H2O + cis-Aconitate | cytosol | 4.2.1.3, 4.2.1.4 | SULAZ_RS07390 | -
rxn01388_c0: isocitrate hydro-lyase (cis-aconitate-forming) | Isocitrate <=> H2O + cis-Aconitate | cytosol | 4.2.1.3 | SULAZ_RS07390 | -
rxn00285_c0: Succinate:CoA ligase (ADP-forming) | ATP + CoA + Succinate <=> ADP + Phosphate + Succinyl-CoA | cytosol | 6.2.1.5 | SULAZ_RS03110 and SULAZ_RS03115 | -
rxn00799_c0: (S)-malate hydro-lyase (fumarate-forming) | L-Malate <=> H2O + Fumarate | cytosol | 4.2.1.2 | SULAZ_RS03105 and SULAZ_RS03095 | -
rxn01387_c0: Isocitrate:NADP+ oxidoreductase (decarboxylating) | NADP + Isocitrate <=> NADPH + H+ + Oxalosuccinate | cytosol | 1.1.1.42 | SULAZ_RS02550 | -
rxn00199_c0: oxalosuccinate carboxy-lyase (2-oxoglutarate-forming) | H+ + Oxalosuccinate => CO2 + 2-Oxoglutarate | cytosol | 1.1.1.42, 4.1.1.- | SULAZ_RS02550 | -